One subsystem of SRR9206214.asm1 (Gibbons-Lab/2021_microbiome_course_data), a genome-scale metabolic model of an organism or community that the file does not name: 13 reactions and 14 genes.
The model file names no subsystems; reactions are grouped by the subsystem or pathway that their identifiers have in BiGG, VMH, KEGG or MetaCyc, so a group may be only a fragment of its pathway.

- ATP + Alpha-D-Ribose 5-phosphate ⇌ AMP + H+ + 5-Phospho-alpha-D-ribose 1-diphosphate in the cytosol. Phosphoribosylpyrophosphate synthetase (EC 2.7.6.1), encoded by k141_46_249. MetaNetX MNXR103215.
- ATP + 5-Phospho-alpha-D-ribose 1-diphosphate → Diphosphate + 1-(5-Phosphoribosyl)-ATP in the cytosol. ATP phosphoribosyltransferase (EC 2.4.2.17), encoded by k141_84_325. Rhea 18473, 18474; KEGG R01071; MetaNetX MNXR96132.
- H2O + 1-(5-Phosphoribosyl)-ATP → H+ + Diphosphate + 1-(5-Phosphoribosyl)-AMP in the cytosol. Phosphoribosyl-ATP pyrophosphatase (EC 3.6.1.31), encoded by k141_38_68 or k141_80_88 or k141_84_326. Rhea 22828, 22829; KEGG R04035; MetaNetX MNXR103155.
- H2O + 1-(5-Phosphoribosyl)-AMP → 1-(5-Phosphoribosyl)-5-[(5-phosphoribosylamino)methylideneamino]imidazole-4-carboxamide in the cytosol. Phosphoribosyl-AMP cyclohydrolase (EC 3.5.4.19), encoded by k141_38_68 or k141_84_326. Rhea 20049, 20050; KEGG R04037; MetaNetX MNXR103154.
- 1-(5-Phosphoribosyl)-5-[(5-phosphoribosylamino)methylideneamino]imidazole-4-carboxamide ⇌ 5-[(5-phospho-1-deoxyribulos-1-ylamino)methylideneamino]-1-(5-phosphoribosyl)imidazole-4-carboxamide in the cytosol. 1-(5-phosphoribosyl)-5-[(5-phosphoribosylamino)methylideneamino)imidazole-4-carboxamide isomerase (EC 5.3.1.16), encoded by k141_38_66. Rhea 15469, 15470; KEGG R04640; MetaNetX MNXR103169.
- L-Glutamine + 5-[(5-phospho-1-deoxyribulos-1-ylamino)methylideneamino]-1-(5-phosphoribosyl)imidazole-4-carboxamide → 5-Amino-1-(5-Phospho-D-ribosyl)imidazole-4-carboxamide + D-erythro-1-(Imidazol-4-yl)glycerol 3-phosphate + L-Glutamate + H+ in the cytosol. Imidazole-glycerol-3-phosphate synthase (EC 2.4.2.-, 4.1.3.-), encoded by k141_38_65 or k141_38_67 or (k141_38_65 and k141_38_67). Rhea 24793, 24794; KEGG R04558; MetaNetX MNXR100811.
- D-erythro-1-(Imidazol-4-yl)glycerol 3-phosphate → H2O + 3-(Imidazol-4-yl)-2-oxopropyl phosphate in the cytosol. Imidazoleglycerol-phosphate dehydratase (EC 4.2.1.19), encoded by k141_84_328. Rhea 11040, 11041; KEGG R03457; MetaNetX MNXR100813.
- L-Glutamate + 3-(Imidazol-4-yl)-2-oxopropyl phosphate → 2-Oxoglutarate + L-Histidinol phosphate in the cytosol. Histidinol-phosphate transaminase (EC 2.6.1.9), encoded by k141_19_65 or k141_49_394 or k141_84_327. Rhea 23744, 23745; KEGG R03243; MetaNetX MNXR95852.
- H2O + L-Histidinol phosphate → L-Histidinol + Phosphate in the cytosol. Histidinol-phosphatase (EC 3.1.3.15), encoded by k141_38_51 or k141_59_32 or k141_84_328. Rhea 14465, 14466; KEGG R03013; MetaNetX MNXR100642.
- H2O + L-Histidinol + 2 Nicotinamide adenine dinucleotide → 3 H+ + L-Histidine + 2 Nicotinamide adenine dinucleotide - reduced in the cytosol. Histidinol dehydrogenase, cytosol (EC 1.1.1.23), encoded by k141_84_326. Rhea 20641, 20642; KEGG R01158; MetaNetX MNXR100587.
- H2O + L-Histidinol + 2 Nicotinamide adenine dinucleotide → 3 H+ + L-Histidine + 2 Nicotinamide adenine dinucleotide - reduced in the cytosol. Histidinol dehydrogenase (EC 1.1.1.23), encoded by k141_84_326. Rhea 20641, 20642; KEGG R01158; MetaNetX MNXR100587.
- L-Histidinol + Nicotinamide adenine dinucleotide ⇌ H+ + L-histidinal + Nicotinamide adenine dinucleotide - reduced in the cytosol. Histidinol dehydrogenase step (Histidinal forming), encoded by k141_84_326.
- H2O + L-histidinal + Nicotinamide adenine dinucleotide → 2 H+ + L-Histidine + Nicotinamide adenine dinucleotide - reduced in the cytosol. Histidinol dehydrogenase (histidine forming), encoded by k141_84_326.

Genes: k141_84_325, k141_84_326, k141_38_51, k141_59_32, k141_84_328, k141_19_65, k141_49_394, k141_84_327, k141_38_65, k141_38_67, k141_38_68, k141_80_88, k141_38_66, k141_46_249

Subsystem: Histidine metabolism